# Cardiolipin Biosynthesis CL(10:0/i-16:0/i-20:0/23:0) (SMP0181865, PW183557)

Organism: Homo sapiens
Category: Metabolic

## Summary
Cardiolipin (CL) is an important component of the inner mitochondrial membrane where it constitutes about 20% of the total lipid composition. It is essential for the optimal function of numerous enzymes that are involved in mitochondrial energy metabolism (Wikipedia). Cardiolipin biosynthesis occurs mainly in the mitochondria, but there also exists an alternative synthesis route for CDP-diacylglycerol that takes place in the endoplasmic reticulum. This second route may supplement this pathway. All membrane-localized enzymes are coloured dark green in the image. First, dihydroxyacetone phosphate (or glycerone phosphate) from glycolysis is used by the cytosolic enzyme glycerol-3-phosphate dehydrogenase [NAD(+)] to synthesize sn-glycerol 3-phosphate. Second, the mitochondrial outer membrane enzyme glycerol-3-phosphate acyltransferase esterifies an acyl-group to the sn-1 position of sn-glycerol 3-phosphate to form 1-acyl-sn-glycerol 3-phosphate (lysophosphatidic acid or LPA). Third, the enzyme 1-acyl-sn-glycerol-3-phosphate acyltransferase converts LPA into phosphatidic acid (PA or 1,2-diacyl-sn-glycerol 3-phosphate) by esterifying an acyl-group to the sn-2 position of the glycerol backbone. PA is then transferred to the inner mitochondrial membrane to continue cardiolipin synthesis. Fourth, magnesium-dependent phosphatidate cytidylyltransferase catalyzes the conversion of PA into CDP-diacylglycerol. Fifth, CDP-diacylglycerol--glycerol-3-phosphate 3-phosphatidyltransferase synthesizes phosphatidylglycerophosphate (PGP). Sixth, phosphatidylglycerophosphatase and protein-tyrosine phosphatase dephosphorylates PGP to form phosphatidylglycerol (PG). Last, cardiolipin synthase catalyzes the synthesis of cardiolipin by transferring a phosphatidyl group from a second CDP-diacylglycerol to PG. It requires a divalent metal cation cofactor.

## References
PMID 16678169, PMID 21173190, PMID 22409430, PMID 18238778, PMID 24549054, PMID 7772607, PMID 14702039, PMID 17974005